A KEGG organism pathway
Organism: Bacillus sp. FJAT-18017 (Prokaryotes > Bacteria > Bacilli > Bacillus)
The steps and any description are KEGG's general ones. This genome's genes are matched to them by orthology.
Only part of this genome's gene assignments is listed here.

Reactions:
  4-Chlorocatechol => 5-Chloro-2-hydroxymuconic semialdehyde. 4-Chlorocatechol + Oxygen <=> 5-Chloro-2-hydroxymuconic semialdehyde (R05406, EC 1.13.11.2). Catalysed by catechol 2,3-dioxygenase: AM500_24625.

The pathway described above: Chlorocyclohexane and chlorobenzene degradation - Bacillus sp. FJAT-18017
KEGG pathway bacf00361
Class: Metabolism > Xenobiotics biodegradation and metabolism
